Organism: Saccharomyces cerevisiae S288C
Source: YMDB

Reactions of these enzymes among the pathway's metabolites:
1. PA(15:0/15:1(11Z)) + Hydrogen Ion + Cytidine triphosphate => Pyrophosphate + CDP-DG(15:0/15:1(11Z)); enzyme: Phosphatidate cytidylyltransferase (CDS1), Phosphatidate cytidylyltransferase, mitochondrial (TAM41)
2. CDP-DG(15:0/15:1(11Z)) + Glycerol 3-phosphate => PGP(15:0/15:1(11Z)) + Hydrogen Ion + Cytidine monophosphate; enzyme: CDP-diacylglycerol--glycerol-3-phosphate 3-phosphatidyltransferase (PGS1)
3. PGP(15:0/15:1(11Z)) + Water => Phosphate + PG(15:0/15:1(11Z)); enzyme: Phosphatidylglycerophosphatase GEP4, mitochondrial (GEP4)
4. PG(15:0/15:1(11Z)) + CDP-DG(16:0/16:0) => Cytidine monophosphate + Hydrogen Ion + CL(15:0/15:1(11Z)/18:1(9Z)/22:1(11Z)); enzyme: Cardiolipin synthase (CRD1)
5. CL(15:0/15:1(11Z)/18:1(9Z)/22:1(11Z)) => 1-MLCL(0:0/16:0/16:0/16:0); enzyme: Cld1p (N1P9W4)
6. 2-MLCL(16:0/16:0/16:0/0:0) => CL(15:0/15:1(11Z)/18:1(9Z)/22:1(11Z)); enzyme: Taz1p (N1NWI7)

Proteins:
Probable 1-acyl-sn-glycerol-3-phosphate acyltransferase (SLC1, YDL052C, P33333); Glycerol-3-phosphate O-acyltransferase 1 (GPT1, YBL011W, P32784); Glycerol-3-phosphate O-acyltransferase 2 (GPT2, YKR067W, P36148); Lysophospholipid acyltransferase (ALE1, YOR175C, Q08548); CDP-diacylglycerol--glycerol-3-phosphate 3-phosphatidyltransferase (PGS1, YCL004W, P25578); Phosphatidate cytidylyltransferase (CDS1, YBR029C, P38221); Cardiolipin synthase (CRD1, YDL142C, Q07560); Lipase 5 (TGL5, YOR081C, Q12043); Lipase 4 (TGL4, YKR089C, P36165); Phosphatidylglycerophosphatase GEP4, mitochondrial (GEP4, YHR100C, P38812); Taz1p (N1NWI7); Cld1p (N1P9W4); Mitochondrial distribution and morphology protein 35 (MDM35, YKL053C-A, O60200); Mitochondrial distribution and morphology protein 10 (MDM10, YAL010C, P18409); Maintenance of mitochondrial morphology protein 1 (MMM1, YLL006W, P41800); Mitochondrial distribution and morphology protein 34 (MDM34, YGL219C, P53083); Phosphatidate cytidylyltransferase, mitochondrial (TAM41, YGR046W, P53230); Protein UPS1, mitochondrial (UPS1, YLR193C, Q05776); Lysophosphatidic acid:oleoyl-CoA acyltransferase 1 (LOA1, YPR139C, Q06508); Mitochondrial distribution and morphology protein 12 (MDM12, YOL009C, Q92328)

Metabolites:
Coenzyme A; Glycerol 3-phosphate; Pyrophosphate; LPA(16:0/0:0); Cytidine triphosphate; Palmityl-CoA; Dihydroxyacetone phosphate; Cytidine monophosphate; NADPH; NADP; hexadec-2-enoyl-CoA; palmitoyl-CoA; hydron; water; phosphate; PA(16:0/16:1(9Z)); CL(15:0/15:1(11Z)/18:1(9Z)/22:1(11Z)); 1-MLCL(0:0/16:0/16:0/16:0); 2-MLCL(16:0/16:0/16:0/0:0); CDP-DG(15:0/15:1(11Z)); CDP-DG(16:0/16:0); PA(15:0/15:1(11Z)); PGP(15:0/15:1(11Z)); PG(15:0/15:1(11Z)); Glycerone phosphate

Pathway: Cardiolipin Biosynthesis CL(15:0/15:1(11Z)/18:1(9Z)/22:1(11Z)) (PW011592)